Purine and Pyrimidine Biosynthesis in Erysipelatoclostridium ramosum DSM 1402
Subsystem of EMBL GEMs Erysipelatoclostridium ramosum DSM 1402, a genome-scale metabolic model of Erysipelatoclostridium ramosum DSM 1402. It holds 22 reactions and 23 genes.
The model file names no subsystems; reactions are grouped by the subsystem or pathway that their identifiers have in BiGG, VMH, KEGG or MetaCyc, so a group may be only a fragment of its pathway.

1. Adenylosuccinate synthase (ADSS), EC 6.3.4.4
   L-Aspartate + GTP + IMP -> N6-(1,2-Dicarboxyethyl)-AMP + GDP + 2 H+ + Phosphate  (cytosol)
   Genes: WP_003537656.1

2. Adenylsuccinate lyase (ADSL1r), EC 4.3.2.2
   N6-(1,2-Dicarboxyethyl)-AMP <-> AMP + Fumarate  (cytosol)
   Genes: WP_008791642.1

3. Adenylosuccinate lyase (ADSL2r), EC 4.3.2.2
   (S)-2-[5-Amino-1-(5-phospho-D-ribosyl)imidazole-4-carboxamido]succinate <-> 5-Amino-1-(5-Phospho-D-ribosyl)imidazole-4-carboxamide + Fumarate  (cytosol)
   Genes: WP_008791642.1

4. Phosphoribosylaminoimidazolecarboxamide formyltransferase (AICART), EC 2.1.2.3
   10-Formyltetrahydrofolate + 5-Amino-1-(5-Phospho-D-ribosyl)imidazole-4-carboxamide <-> 5-Formamido-1-(5-phospho-D-ribosyl)imidazole-4-carboxamide + 5,6,7,8-Tetrahydrofolate  (cytosol)
   Genes: purH

5. IMP cyclohydrolase (IMPC), EC 3.5.4.10
   H2O + IMP <-> 5-Formamido-1-(5-phospho-D-ribosyl)imidazole-4-carboxamide  (cytosol)
   Genes: purH

6. Phosphoribosylglycinamide formyltransferase (GARFT), EC 2.1.2.2
   10-Formyltetrahydrofolate + N1-(5-Phospho-D-ribosyl)glycinamide <-> N2-Formyl-N1-(5-phospho-D-ribosyl)glycinamide + H+ + 5,6,7,8-Tetrahydrofolate  (cytosol)
   Genes: WP_003537601.1

7. Phosphoribosylformylglycinamidine synthase (PRFGS), EC 6.3.5.3
   ATP + N2-Formyl-N1-(5-phospho-D-ribosyl)glycinamide + L-Glutamine + H2O -> ADP + 2-(Formamido)-N1-(5-phospho-D-ribosyl)acetamidine + L-Glutamate + H+ + Phosphate  (cytosol)
   Genes: WP_040434297.1

8. Phosphoribosylaminoimidazole synthase (PRAIS), EC 6.3.3.1
   ATP + 2-(Formamido)-N1-(5-phospho-D-ribosyl)acetamidine -> ADP + 5-amino-1-(5-phospho-D-ribosyl)imidazole + 2 H+ + Phosphate  (cytosol)
   Genes: purM or WP_008791283.1

9. Phosphoribosylaminoimidazole carboxylase (AIRC2), EC 6.3.4.18
   5-amino-1-(5-phospho-D-ribosyl)imidazole + ATP + Bicarbonate -> 5-phosphoribosyl-5-carboxyaminoimidazole + ADP + H+ + Phosphate  (cytosol)
   Genes: larB

10. Phosphoribosylaminoimidazole carboxylase (mutase rxn) (AIRC3), EC 5.4.99.18
   5-amino-1-(5-phospho-D-ribosyl)imidazole-4-carboxylate <-> 5-phosphoribosyl-5-carboxyaminoimidazole  (cytosol)
   Genes: larB

11. Aspartate carbamoyltransferase (ASPCT), EC 2.1.3.2
   L-Aspartate + Carbamoyl phosphate -> N-Carbamoyl-L-aspartate + H+ + Phosphate  (cytosol)
   Genes: WP_003537805.1

12. Dihydroorotase (DHORTS), EC 3.5.2.3
   (S)-Dihydroorotate + H2O <-> N-Carbamoyl-L-aspartate + H+  (cytosol)
   Genes: I6I62_RS07555

13. CTP synthase (glutamine) (CTPS2), EC 6.3.4.2
   ATP + L-Glutamine + H2O + UTP -> ADP + CTP + L-Glutamate + 2 H+ + Phosphate  (cytosol)
   Genes: I6I62_RS16070

14. Dihydoorotic acid dehydrogenase  irreversible (DHORDi), EC 1.3.99.11
   (S)-Dihydroorotate + O2 -> Hydrogen peroxide + Orotate  (cytosol)
   Genes: I6I62_RS07550 and I6I62_RS07545

15. Orotate phosphoribosyltransferase (ORPT), EC 2.4.2.10
   Orotidine 5'-phosphate + Diphosphate <-> Orotate + 5-Phospho-alpha-D-ribose 1-diphosphate  (cytosol)
   Genes: pyrE

16. Glutamine phosphoribosyldiphosphate amidotransferase (GLUPRT), EC 2.4.2.14
   L-Glutamine + H2O + 5-Phospho-alpha-D-ribose 1-diphosphate -> L-Glutamate + Diphosphate + 5-Phospho-beta-D-ribosylamine  (cytosol)
   Genes: purF or I6I62_RS10290

17. Phosphoribosylglycinamide synthase (PRAGSr), EC 6.3.4.13
   ATP + Glycine + 5-Phospho-beta-D-ribosylamine <-> ADP + N1-(5-Phospho-D-ribosyl)glycinamide + H+ + Phosphate  (cytosol)
   Genes: I6I62_RS01180 or purD

18. IMP dehydrogenase (IMPD), EC 1.1.1.205
   H2O + IMP + Nicotinamide adenine dinucleotide -> H+ + Nicotinamide adenine dinucleotide - reduced + Xanthosine 5'-phosphate  (cytosol)
   Genes: WP_003534391.1

19. GMP synthase (GMPS2), EC 6.3.5.2
   ATP + L-Glutamine + H2O + Xanthosine 5'-phosphate -> AMP + L-Glutamate + GMP + 2 H+ + Diphosphate  (cytosol)
   Genes: WP_003537657.1

20. Guanylate kinase  GMPdATP (GK2), EC 2.7.4.8
   DATP + GMP <-> DADP + GDP  (cytosol)
   Genes: gmk

21. Orotidine-5'-phosphate decarboxylase (OMPDC), EC 4.1.1.23
   H+ + Orotidine 5'-phosphate -> CO2 + UMP  (cytosol)
   Genes: pyrF

22. Phosphoribosylaminoimidazolesuccinocarboxamide synthase (PRASCSi), EC 6.3.2.6
   5-amino-1-(5-phospho-D-ribosyl)imidazole-4-carboxylate + L-Aspartate + ATP -> (S)-2-[5-Amino-1-(5-phospho-D-ribosyl)imidazole-4-carboxamido]succinate + ADP + H+ + Phosphate  (cytosol)
   Genes: purC

Genes: WP_008791642.1, WP_003537656.1, purH, larB, WP_003537805.1, I6I62_RS16070, I6I62_RS07550, I6I62_RS07545, I6I62_RS07555, WP_003537601.1, gmk, purF, I6I62_RS10290, WP_003537657.1, WP_003534391.1, pyrF, pyrE, I6I62_RS01180, purD, purM, WP_008791283.1, purC, WP_040434297.1